One subsystem of 2702.329 (emmamglass/bacterialvaginosis_interactions), a genome-scale metabolic model of Gardnerella vaginalis: 8 reactions and 6 genes.
The model file names no subsystems; reactions are grouped by the subsystem or pathway that their identifiers have in BiGG, VMH, KEGG or MetaCyc, so a group may be only a fragment of its pathway.
Gene identifiers with a prefix, such as lje:BUE77_02575, appear to be sequence matches in KEGG and can belong to other species.

reaction | equation | compartment | EC | gene rule | PMID
Undecaprenyl-diphosphate phosphohydrolase | Bactoprenyl diphosphate + H2O → Phosphate + 2 H+ + Undecaprenylphosphate | cytosol | 3.6.1.27 | lje:BUE77_02575 | -
Udpmurac(Oyl-L-Ala-D-Gamma-Glu-L-Lys-D-Ala-D-Ala):Undecaprenyl-Phosphate Phospho-N-Acetylmuramoyl-Pentapeptide-Transferase | Undecaprenylphosphate + UDPMurAc(oyl-L-Ala-D-gamma-Glu-L-Lys-D-Ala-D-Ala) ⇌ MurAc(oyl-L-Ala-D-gamma-Glu-L-Lys-D-Ala-D-Ala)-diphospho- undecaprenol + UMP | cytosol | 2.7.8.13 | gvh:HMPREF9231_1086 | -
Udp-N-Acetylmuramoyl-L-Alanyl-Gamma-D-Glutamyl-Meso-2,6-Diaminopimeloyl-D-Alanyl-D-Alanine:Undecaprenyl-Phosphate Phospho-N-Acetylmuramoyl-Pentapeptide-Transferase | UDP-N-acetylmuramoyl-L-alanyl-D-glutamyl-6-carboxy-L-lysyl-D-alanyl- D-alanine + Undecaprenylphosphate ⇌ Undecaprenyl-diphospho-N-acetylmuramoyl-L-alanyl-D-glutamyl-meso-2-6-diaminopimeloyl-D-alanyl-D-alanine + UMP | cytosol | 2.7.8.13 | gvh:HMPREF9231_1086 | -
Udp-N-Acetyl-D-Glucosamine:Undecaprenyl-Diphospho-N-Acetylmuramoyl-L-Alanyl-Gamma-D-Glutamyl-Meso-2,6-Diaminopimeloyl-D-Alanyl-D-Alanine 4-Beta-N-Acetylglucosaminlytransferase | Undecaprenyl-diphospho-N-acetylmuramoyl-L-alanyl-D-glutamyl-meso-2-6-diaminopimeloyl-D-alanyl-D-alanine + UDP-N-acetylglucosamine ⇌ Undecaprenyl-diphospho-N-acetylmuramoyl--N-acetylglucosamine-L-ala-D-glu-meso-2-6-diaminopimeloyl-D-ala-D-ala + UDP | cytosol | 2.4.1.227 | gvh:HMPREF9231_1083 or lxy:O159_16300 | -
Udp-N-Acetyl-D-Glucosamine:N-Acetyl-Alpha-D-Muramyl(Oyl-L-Ala-Gamma-D-Glu-L-Lys-D-Ala-D-Ala)-Diphosphoundecaprenol 4-Beta-N-Acetylglucosaminlytransferase | UDP-N-acetylglucosamine + MurAc(oyl-L-Ala-D-gamma-Glu-L-Lys-D-Ala-D-Ala)-diphospho- undecaprenol ⇌ Undecaprenyl-diphospho-N-acetylmuramoyl-(N-acetylglucosamine)-L-alanyl-gamma-D-glutamyl-L-lysyl-D-alanyl-D-alanine + UDP | cytosol | 2.4.1.227 | gvh:HMPREF9231_1083 or lxy:O159_16300 | -
Udp-N-Acetylmuramoyl-L-Alanyl-D-Glutamyl-L-Lysine:Alanyl-D-Alanine Ligase (Adp-Forming) | UDP-N-acetylmuramoyl-L-alanyl-D-glutamyl-L-lysine + ATP + Ala-Ala ⇌ UDP-N-acetylmuramoyl-L-alanyl-D-glutamyl-L-lysyl-D-alanyl-D-alanine + ADP + Phosphate + H+ | cytosol | 6.3.2.10 | gvh:HMPREF9231_1087 or slac:SKTS_14590 | -
UDP-N-acetylmuramoyl-L-alanyl-D-glutamate:L-lysine ligase | ATP + L-Lysine + UDP-N-acetylmuramoyl-L-alanyl-D-glutamate → UDP-N-acetylmuramoyl-L-alanyl-gamma-D-glutamyl-L-lysine + ADP + Phosphate + H+ | cytosol | 6.3.2.7 | - | -
UDP-N-acetylmuramoyl-L-alanyl-D-glutamyl-L-lysine:alanyl-D-alanine | UDP-N-acetylmuramoyl-L-alanyl-gamma-D-glutamyl-L-lysine + ATP + Ala-Ala → UDPMurAc(oyl-L-Ala-D-gamma-Glu-L-Lys-D-Ala-D-Ala) + ADP + Phosphate + H+ | cytosol | 6.3.2.10 | - | -

Subsystem: Peptidoglycan biosynthesis